Cardiolipin Biosynthesis CL(a-13:0/14:0/a-21:0/24:0) (SMP0675462)

Organism: Rattus norvegicus
Category: Metabolite Pathway / Metabolic
Propagated by homology from SMP0230735

Description:
Cardiolipin (CL) is an important component of the inner mitochondrial membrane where it constitutes about 20% of the total lipid composition. It is essential for the optimal function of numerous enzymes that are involved in mitochondrial energy metabolism (Wikipedia). Cardiolipin biosynthesis occurs mainly in the mitochondria, but there also exists an alternative synthesis route for CDP-diacylglycerol that takes place in the endoplasmic reticulum. This second route may supplement this pathway. All membrane-localized enzymes are coloured dark green in the image. First, dihydroxyacetone phosphate (or glycerone phosphate) from glycolysis is used by the cytosolic enzyme glycerol-3-phosphate dehydrogenase [NAD(+)] to synthesize sn-glycerol 3-phosphate. Second, the mitochondrial outer membrane enzyme glycerol-3-phosphate acyltransferase esterifies an acyl-group to the sn-1 position of sn-glycerol 3-phosphate to form 1-acyl-sn-glycerol 3-phosphate (lysophosphatidic acid or LPA). Third, the enzyme 1-acyl-sn-glycerol-3-phosphate acyltransferase converts LPA into phosphatidic acid (PA or 1,2-diacyl-sn-glycerol 3-phosphate) by esterifying an acyl-group to the sn-2 position of the glycerol backbone. PA is then transferred to the inner mitochondrial membrane to continue cardiolipin synthesis. Fourth, magnesium-dependent phosphatidate cytidylyltransferase catalyzes the conversion of PA into CDP-diacylglycerol. Fifth, CDP-diacylglycerol--glycerol-3-phosphate 3-phosphatidyltransferase synthesizes phosphatidylglycerophosphate (PGP). Sixth, phosphatidylglycerophosphatase and protein-tyrosine phosphatase dephosphorylates PGP to form phosphatidylglycerol (PG). Last, cardiolipin synthase catalyzes the synthesis of cardiolipin by transferring a phosphatidyl group from a second CDP-diacylglycerol to PG. It requires a divalent metal cation cofactor.

References:
PMID 15057822, PMID 22673903, PMID 15489334, PMID 15632090